Saccharomyces cerevisiae (baker's yeast) SEED model (ModelSEED/ProjectNotebooks): Pyrimidine metabolism
Organism: Saccharomyces cerevisiae
53 reactions and 25 genes.
The model file names no subsystems; reactions are grouped by the subsystem or pathway that their identifiers have in BiGG, VMH, KEGG or MetaCyc, so a group may be only a fragment of its pathway.

1. Carbon-dioxide:L-glutamine amido-ligase (ADP-forming,, EC 6.3.5.5
   H2O + 2 ATP + L-Glutamine + H2CO3 -> 2 ADP + Phosphate + L-Glutamate + H+ + Carbamoylphosphate  (cytosol)
   Genes: URA2

2. Carbamoyl-phosphate:L-aspartate carbamoyltransferase, EC 2.1.3.2
   L-Aspartate + Carbamoylphosphate -> Phosphate + 2 H+ + N-Carbamoyl-L-aspartate  (cytosol)
   Genes: URA2

3. (S)-Dihydroorotate amidohydrolase, EC 3.5.2.3
   H2O + S-Dihydroorotate <-> H+ + N-Carbamoyl-L-aspartate  (cytosol)
   Genes: URA2

4. (S)-Dihydroorotate amidohydrolase, EC 3.5.2.3
   H2O + S-Dihydroorotate <-> H+ + N-Carbamoyl-L-aspartate  (cytosol)
   Genes: URA2

5. Carbon-dioxide:L-glutamine amido-ligase (ADP-forming,, EC 6.3.5.5
   H2O + 2 ATP + L-Glutamine + H2CO3 -> 2 ADP + Phosphate + L-Glutamate + H+ + Carbamoylphosphate  (cytosol)
   Genes: URA2

6. Cytidine-5'-monophosphate phosphohydrolase, EC 3.1.3.5
   H2O + CMP -> Phosphate + H+ + Cytidine  (cytosol)
   Genes: unknown gene

7. GTP:cytidine 5'-phosphotransferase, EC 2.7.1.48
   GTP + Cytidine -> GDP + CMP  (cytosol)
   Genes: URK1

8. Cytidine aminohydrolase, EC 3.5.4.5
   H2O + H+ + Cytidine -> NH3 + Uridine  (cytosol)
   Genes: CDD1

9. Uridine:orthophosphate ribosyltransferase, EC 2.4.2.3
   Phosphate + H+ + Uridine <-> Uracil + Ribose 1-phosphate  (cytosol)
   Genes: unknown gene

10. Uracil hydro-lyase (adding D-ribose 5-phosphate), EC 4.2.1.70
   Uracil + ribose-5-phosphate <-> H2O + Pseudouridine 5'-phosphate  (cytosol)
   Genes: DEG1 or PUS1 or PUS2 or PUS4

11. UMP:pyrophosphate phosphoribosyltransferase, EC 2.4.2.9
   Uracil + PRPP -> PPi + UMP  (cytosol)
   Genes: FUR1

12. ATP:nucleoside-phosphate phosphotransferase, EC 2.7.4.4
   ATP + UMP <-> ADP + UDP  (cytosol)
   Genes: URA6

13. ATP:nucleoside-phosphate phosphotransferase, EC 2.7.4.4
   ATP + UMP <-> ADP + UDP  (cytosol)
   Genes: URA6

14. Uridine 5'-monophosphate phosphohydrolase, EC 3.1.3.5
   H2O + UMP -> Phosphate + H+ + Uridine  (cytosol)
   Genes: unknown gene

15. GTP:uridine 5'-phosphotransferase, EC 2.7.1.48
   GTP + Uridine -> GDP + UMP  (cytosol)
   Genes: URK1

16. ATP:uridine 5'-phosphotransferase, EC 2.7.1.48
   ATP + Uridine -> ADP + UMP  (cytosol)
   Genes: URK1

17. deoxyuridine:orthophosphate 2-deoxy-D-ribosyltransferase, EC 2.4.2.1
   Phosphate + H+ + Deoxyuridine <-> Uracil + deoxyribose-1-phosphate  (cytosol)
   Genes: PNP1

18. Thymidine:orthophosphate deoxyribosyltransferase, EC 2.4.2.4
   Phosphate + H+ + Thymidine <-> Thymine + deoxyribose-1-phosphate  (cytosol)
   Genes: PNP1

19. 2'-Deoxycytidine 5'-monophosphate phosphohydrolase, EC 3.1.3.5
   H2O + dCMP -> Phosphate + H+ + Deoxycytidine  (cytosol)
   Genes: unknown gene

20. Deoxycytidine aminohydrolase, EC 3.5.4.5
   H2O + H+ + Deoxycytidine -> NH3 + Deoxyuridine  (cytosol)
   Genes: CDD1

21. ATP:deoxyuridine 5'-phosphotransferase, EC 2.7.1.21
   ATP + Deoxyuridine -> ADP + dUMP  (cytosol)
   Genes: unknown gene

22. ATP:dTMP phosphotransferase, EC 2.7.4.4
   ATP + dUMP <-> ADP + dUDP  (cytosol)
   Genes: URA6

23. ATP:dTMP phosphotransferase, EC 2.7.4.4
   ATP + dUMP <-> ADP + dUDP  (cytosol)
   Genes: URA6

24. ATP:nucleoside-diphosphate phosphatransferase, EC 2.7.4.6
   ATP + dUDP <-> ADP + dUTP  (cytosol)
   Genes: YNK1

25. dUTP nucleotidohydrolase, EC 3.6.1.19
   H2O + dUTP -> PPi + dUMP  (cytosol)
   Genes: DUT1

26. 5'-nucleotidase (dUMP), EC 3.1.3.5
   H2O + dUMP -> Phosphate + H+ + Deoxyuridine  (cytosol)
   Genes: unknown gene

27. 5,10-Methylenetetrahydrofolate:dUMP C-methyltransferase, EC 2.1.1.45
   5-10-Methylenetetrahydrofolate + dUMP -> dTMP + Dihydrofolate  (cytosol)
   Genes: CDC21

28. Thymidylate 5'-phosphohydrolase, EC 3.1.3.5
   H2O + dTMP -> Phosphate + H+ + Thymidine  (cytosol)
   Genes: unknown gene

29. ATP:thymidine 5'-phosphotransferase, EC 2.7.1.21
   ATP + Thymidine -> ADP + dTMP  (cytosol)
   Genes: unknown gene

30. ATP:dTMP phosphotransferase, EC 2.7.4.9
   ATP + dTMP <-> ADP + dTDP  (cytosol)
   Genes: CDC8

31. ATP:nucleoside-diphosphate phosphatransferase, EC 2.7.4.6
   ATP + dTDP <-> ADP + TTP  (cytosol)
   Genes: YNK1

32. dCMP aminohydrolase, EC 3.5.4.12
   H2O + H+ + dCMP <-> NH3 + dUMP  (cytosol)
   Genes: DCD1

33. ATP:nucleoside-diphosphate phosphatransferase, EC 2.7.4.6
   ATP + UDP <-> ADP + UTP  (cytosol)
   Genes: YNK1

34. Ribonucleotide reductase: UTP, EC 1.17.4.2
   UTP + trdrd -> H2O + dUTP + trdox  (cytosol)
   Genes: unknown gene

35. TRDR, EC 1.8.1.9
   NADPH + H+ + trdox -> NADP + trdrd  (cytosol)
   Genes: TRR2

36. Ribonucleotide reductase: CTP, EC 1.17.4.2
   CTP + trdrd -> H2O + dCTP + trdox  (cytosol)
   Genes: unknown gene

37. ATP:nucleoside-diphosphate phosphatransferase, EC 2.7.4.6
   ATP + dCDP <-> ADP + dCTP  (cytosol)
   Genes: YNK1

38. dCTP aminohydrolase, EC 3.5.4.13
   H2O + H+ + dCTP -> NH3 + dUTP  (cytosol)
   Genes: DCD1

39. TRDR, EC 1.8.1.9
   NADPH + H+ + trdox -> NADP + trdrd  (cytosol)
   Genes: TRR2

40. 2'-Deoxyuridine 5'-diphosphate:oxidized-thioredoxin, EC 1.17.4.1
   UDP + trdrd -> H2O + dUDP + trdox  (cytosol)
   Genes: RNR1 and RNR4

41. 2'-Deoxyuridine 5'-diphosphate:oxidized-thioredoxin, EC 1.17.4.1
   UDP + trdrd -> H2O + dUDP + trdox  (cytosol)
   Genes: RNR1 and RNR4

42. 2'-Deoxycytidine diphosphate:oxidized-thioredoxin 2'-oxidoreductase, EC 1.17.4.1
   CDP + trdrd -> H2O + dCDP + trdox  (cytosol)
   Genes: RNR1 and RNR4

43. ATP:CMP phosphotransferase, EC 2.7.4.14
   ATP + dCMP <-> ADP + dCDP  (cytosol)
   Genes: unknown gene

44. 2'-Deoxycytidine diphosphate:oxidized-thioredoxin 2'-oxidoreductase, EC 1.17.4.1
   CDP + trdrd -> H2O + dCDP + trdox  (cytosol)
   Genes: RNR1 and RNR4

45. UTP:ammonia ligase(ADP-forming), EC 6.3.4.2
   H2O + ATP + L-Glutamine + UTP -> ADP + Phosphate + L-Glutamate + CTP + 2 H+  (cytosol)
   Genes: URA7 or URA8

46. ATP:nucleoside-diphosphate phosphatransferase, EC 2.7.4.6
   ATP + CDP <-> ADP + CTP  (cytosol)
   Genes: YNK1

47. UTP:ammonia ligase(ADP-forming), EC 6.3.4.2
   ATP + NH3 + UTP -> ADP + Phosphate + CTP + 2 H+  (cytosol)
   Genes: URA7 or URA8

48. ATP:CMP phosphotransferase, EC 2.7.4.14
   ATP + CMP <-> ADP + CDP  (cytosol)
   Genes: unknown gene

49. Cytidine-5'-monophosphate phosphoribo(deoxyribo)hydrolase, EC 3.2.2.10
   H2O + CMP -> ribose-5-phosphate + Cytosine  (cytosol)
   Genes: unknown gene

50. Cytosine aminohydrolase, EC 3.5.4.1
   H2O + H+ + Cytosine -> NH3 + Uracil  (cytosol)
   Genes: FCY1

51. Orotidine-5'-phosphate:pyrophosphate phosphoribosyltransferase, EC 2.4.2.10
   PPi + Orotidylic acid <-> PRPP + Orotate  (cytosol)
   Genes: URA5 or URA10

52. (S)-Dihydroorotate:oxygen oxidoreductase, EC 1.3.3.1
   O2 + S-Dihydroorotate <-> H2O2 + Orotate  (cytosol)
   Genes: URA1

53. Orotidine-5'-phosphate carboxy-lyase, EC 4.1.1.23
   H+ + Orotidylic acid -> CO2 + UMP  (cytosol)
   Genes: URA3

Genes: URA2, URA6, RNR1, RNR4, YNK1, CDC8, CDD1, DCD1, URK1, DEG1, PUS1, PUS2, PUS4, FUR1, TRR2, CDC21, PNP1, URA5, URA10, URA3, DUT1, URA1, URA7, URA8, FCY1